Lipopolysaccharide biosynthesis in Shewanella baltica BA175
Subsystem of Path2Models BMID000000142192, a genome-scale metabolic model of Shewanella baltica BA175. It holds 21 reactions and 17 genes.
The model assigns no subsystems; reactions are grouped by the KEGG pathway of their KEGG reaction, so a group may be only a fragment of its pathway. Arrows are two-way because the pipeline did not curate directions.

1. D-glycero-beta-D-manno-heptose-7-phosphate aldose-ketose-isomerase, EC 5.3.1.28
   sedoheptulose 7-phosphate(2-) <-> D-glycero-beta-D-manno-heptose 7-phosphate  (intracellular)
   Genes: Sbal175_1478

2. ATP:D-glycero-beta-D-manno-heptose 7-phosphate 1-phosphotransferase, EC 2.7.1.167
   H(+) + D-glycero-beta-D-manno-heptose 1,7-bisphosphate + ADP <-> D-glycero-beta-D-manno-heptose 7-phosphate + ATP  (intracellular)
   Genes: Sbal175_0941

3. D-glycero-beta-D-manno-heptose 1,7-bisphosphate 7-phosphohydrolase, EC 3.1.3.82
   D-glycero-beta-D-manno-heptose 1,7-bisphosphate + H2O <-> D-glycero-beta-D-manno-heptose 1-phosphate + phosphate  (intracellular)
   Genes: Sbal175_1699

4. ATP:D-glycero-beta-D-manno-heptose 1-phosphate adenylyltransferase, EC 2.7.7.70
   H(+) + D-glycero-beta-D-manno-heptose 1-phosphate + ATP <-> diphosphate(3-) + ADP-D-glycero-D-manno-heptose(2-)  (intracellular)
   Genes: Sbal175_0941

5. CTP:3-deoxy-D-manno-octulosonate cytidylyltransferase, EC 2.7.7.38
   H(+) + diphosphate(3-) + CMP-3-deoxy-D-manno-octulosonate <-> CTP(3-) + 3-deoxy-D-manno-octulosonate  (intracellular)
   Genes: Sbal175_2008

6. 3-Deoxy-D-manno-octulosonate-8-phosphate 8-phosphohydrolase, EC 3.1.3.45
   phosphate + 3-deoxy-D-manno-octulosonate <-> 8-phosphonato-3-deoxy-D-manno-oct-2-ulosonate(3-) + H2O  (intracellular)
   Genes: Sbal175_0775

7. phosphoenolpyruvate:D-arabinose-5-phosphate C-(1-carboxyvinyl)transferase (phosphate-hydrolysing, 2-carboxy-2-oxoethyl-forming), EC 2.5.1.55, 4.1.2.16
   D-arabinose 5-phosphate + H2O + phosphoenolpyruvate <-> 8-phosphonato-3-deoxy-D-manno-oct-2-ulosonate(3-) + phosphate  (intracellular)
   Genes: Sbal175_3522

8. R05075, EC 2.3.1.-
   holo-[acyl-carrier protein] + Kdo2-lipid A(6-) <-> (KDO)2-(lauroyl)-lipid IVA + myristoyl-[acyl-carrier protein]  (intracellular)
   Genes: Sbal175_2478

9. R05146, EC 2.3.1.-
   (KDO)2-(lauroyl)-lipid IVA + holo-[acyl-carrier protein] <-> a dodecanoyl-[acp] + (KDO)2-lipid IVA  (intracellular)
   Genes: Sbal175_0940

10. CMP-3-deoxy-D-manno-oct-2-ulosonate:(KDO)-lipid IVA 3-deoxy-D-manno-oct-2-ulosonate transferase, EC 2.4.99.13
   H(+) + CMP + (KDO)2-lipid IVA <-> (KDO)-lipid IVA + CMP-3-deoxy-D-manno-octulosonate  (intracellular)
   Genes: Sbal175_4267

11. CMP-3-deoxy-D-manno-oct-2-ulosonate:lipid IVA 3-deoxy-D-manno-oct-2-ulosonate transferase, EC 2.4.99.12
   H(+) + (KDO)-lipid IVA + CMP <-> lipid IVA(4-) + CMP-3-deoxy-D-manno-octulosonate  (intracellular)
   Genes: Sbal175_4267

12. ATP:2,3,2',3'-tetrakis(3-hydroxytetradecanoyl)-D-glucosaminyl-beta-D-1,6-glucosaminyl-alpha-phosphate 4-O'-phosphotransferase, EC 2.7.1.130
   H(+) + lipid IVA(4-) + ADP <-> lipid A disaccharide + ATP  (intracellular)
   Genes: Sbal175_2656

13. UDP-2,3-bis(3-hydroxytetradecanoyl)glucosamine:2,3-bis-(3-hydroxytetradecanoyl)-alpha-D-glucosaminyl-1-phosphate 2,3-bis(3-hydroxytetradecanoyl)-glucosaminyltransferase, EC 2.4.1.182
   H(+) + lipid A disaccharide + UDP <-> UDP-2,3-bis(3-hydroxytetradecanoyl)-D-glucosamine(2-) + lipid X(2-)  (intracellular)
   Genes: Sbal175_2870

14. UDP-2,3-bis[(3R)-3-hydroxymyristoyl]-alpha-D-glucosamine 2,3-bis[(3R)-3-hydroxymyristoyl]-beta-D-glucosaminyl 1-phosphate phosphohydrolase, EC 3.6.1.54
   2 H(+) + lipid X(2-) + UMP(2-) <-> UDP-2,3-bis(3-hydroxytetradecanoyl)-D-glucosamine(2-) + H2O  (intracellular)
   Genes: Sbal175_2739

15. (3R)-3-hydroxymyristoyl-[acyl-carrier protein]:UDP-3-O-[(3R)-3-hydroxymyristoyl]-alpha-D-glucosamine N-acetyltransferase, EC 2.3.1.191
   UDP-2,3-bis(3-hydroxytetradecanoyl)-D-glucosamine(2-) + holo-[acyl-carrier protein] <-> (3R)-3-Hydroxytetradecanoyl-[acyl-carrier protein] + UDP-3-O-[(3R)-3-hydroxytetradecanoyl]-D-glucosamine(1-)  (intracellular)
   Genes: Sbal175_2873

16. (R)-3-Hydroxytetradecanoly-[acyl-carrier-protein]:UDP-N-acetyl-glucosamine 3-O-(3-hydroxytetradecanoyl)transferase, EC 2.3.1.129
   UDP-3-O-[(3R)-3-hydroxytetradecanoyl]-N-acetyl-alpha-D-glucosamine + holo-[acyl-carrier protein] <-> (3R)-3-Hydroxytetradecanoyl-[acyl-carrier protein] + UDP-N-acetyl-alpha-D-glucosamine(2-)  (intracellular)
   Genes: Sbal175_2871

17. UDP-3-O-[(3R)-3-hydroxymyristoyl]-N-acetylglucosamine amidohydrolase, EC 3.5.1.108
   H2O + UDP-3-O-[(3R)-3-hydroxytetradecanoyl]-N-acetyl-alpha-D-glucosamine <-> UDP-3-O-[(3R)-3-hydroxytetradecanoyl]-D-glucosamine(1-) + acetate  (intracellular)
   Genes: Sbal175_3833

18. ATP:(KDO)-lipid IVA 3-deoxy-alpha-D-manno-oct-2-ulopyranose 4-phosphotransferase, EC 2.7.1.166
   H(+) + 4-phospho-(KDO)-lipid IVA + ADP <-> (KDO)-lipid IVA + ATP  (intracellular)
   Genes: Sbal175_4266

19. ATP:D-glycero-alpha-D-manno-heptose 7-phosphate 1-phosphotransferase, EC 2.7.1.168
   H(+) + D-glycero-alpha-D-manno-heptose 1,7-bisphosphate + ADP <-> ATP + D-glycero-alpha-D-manno-heptose 7-phosphate  (intracellular)
   Genes: Sbal175_1477

20. D-glycero-alpha-D-manno-heptose 7-phosphate aldose-ketose-isomerase, EC 5.3.1.28
   sedoheptulose 7-phosphate(2-) <-> D-glycero-alpha-D-manno-heptose 7-phosphate  (intracellular)
   Genes: Sbal175_1478

21. D-glycero-alpha-D-manno-heptose 1,7-bisphosphate 7-phosphohydrolase, EC 3.1.3.83
   H2O + D-glycero-alpha-D-manno-heptose 1,7-bisphosphate <-> D-glycero-alpha-D-manno-heptose 1-phosphate + phosphate  (intracellular)
   Genes: Sbal175_1699